One subsystem of AGORA2 Pantoea agglomerans IG1, a genome-scale metabolic model of Pantoea agglomerans IG1, version 2.01: 9 reactions and 13 genes.
Reactions are grouped by the subsystem they have in other AGORA2 strains.

1. Myo-Inositol 1-Phosphatase, EC 3.1.3.25
   H2O + 1D-myo-inositol 1-phosphate(2-) => myo-inositol + phosphate  (cytoplasm)
   Genes: g.24285.CDS.116 or g.24285.CDS.2089 or g.24285.CDS.2302

2. inositol 2 dehydrogenase, EC 1.1.1.18
   myo-inositol + NAD+ => 2-Inosose + H+ + NADH  (cytoplasm)
   Genes: g.24285.CDS.3392 or g.24285.CDS.3985 or g.24285.CDS.3452 or g.24285.CDS.4304

3. 2-Inosose dehydratase, EC 4.2.1.44
   2-Inosose => D-2,3-Diketo 4-deoxy-epi-inositol + H2O  (cytoplasm)
   Genes: g.24285.CDS.3956 or g.24285.CDS.3171

4. D-2,3-Diketo 4-deoxy-epi-inositol dehydratase, EC 3.7.1
   D-2,3-Diketo 4-deoxy-epi-inositol + H2O => 2-deoxy-5-keto-D-gluconic acid + H+  (cytoplasm)
   Genes: g.24285.CDS.3396

5. 5-deoxy-glucuronate isomerase (EC 5.3.1.-), EC 5.3.1.30
   5-Deoxy glucuronic acid <=> 2-deoxy-5-keto-D-gluconic acid  (cytoplasm)
   Genes: g.24285.CDS.3585

6. 2-Deoxy-5-Keto-D-gluconate kinase, EC 2.7.1.92
   ATP + 2-deoxy-5-keto-D-gluconic acid => ADP + 6-phosphonato-5-dehydro-2-deoxy-D-gluconate(3-) + H+  (cytoplasm)
   Genes: (g.24285.CDS.3011 or g.24285.CDS.3183) and g.24285.CDS.3585

7. D-2,3-Dikety 4-deoxy-epi-inisitol dehydratase, EC 3.7.1.22
   D-2,3-Diketo 4-deoxy-epi-inositol + H2O => 5-Deoxy glucuronic acid + H+  (cytoplasm)
   Genes: g.24285.CDS.3396

8. Myo-Inositol 3-Phosphatase, EC 3.1.3.25
   H2O + 1D-myo-inositol 3-phosphate(2-) => myo-inositol + phosphate  (cytoplasm)
   Genes: g.24285.CDS.2302 or g.24285.CDS.2089 or g.24285.CDS.116

9. Myo-Inositol 4-Phosphatase, EC 3.1.3.25
   H2O + 1D-myo-inositol 4-phosphate(2-) => myo-inositol + phosphate  (cytoplasm)
   Genes: g.24285.CDS.2302 or g.24285.CDS.2089 or g.24285.CDS.116

Subsystem: Inositol phosphate metabolism